2-Oxocarboxylic acid metabolism - Blautia liquoris
KEGG pathway bliq01210
Organism: Blautia liquoris (Prokaryotes > Bacteria > Clostridia > Blautia)
Projected from a reference pathway through KEGG orthologs, so not all of it need apply to this organism.
Only part of this genome's gene assignments is listed here.
Class: Pathway map

Valine/isoleucine biosynthesis, pyruvate => valine / 2-oxobutanoate => isoleucine (module M00019, complete in this genome)
Step 1: Pyruvate => (S)-2-Acetolactate. (S)-2-Acetolactate + CO2 <=> 2 Pyruvate (R00226, EC 2.2.1.6). Catalysed by acetolactate synthase I/II/III large subunit: ilvB (INP51_06175); acetolactate synthase I/III small subunit: ilvN (INP51_06180).
Step 2: (S)-2-Acetolactate <=> 3-Hydroxy-3-methyl-2-oxobutanoic acid (R05071, EC 1.1.1.86). Catalysed by ketol-acid reductoisomerase: ilvC (INP51_06185).
Step 3: 3-Hydroxy-3-methyl-2-oxobutanoic acid => (R)-2,3-Dihydroxy-3-methylbutanoate. (R)-2,3-Dihydroxy-3-methylbutanoate + NADP+ <=> 3-Hydroxy-3-methyl-2-oxobutanoic acid + NADPH + H+ (R04440, EC 1.1.1.86). Catalysed by ketol-acid reductoisomerase: ilvC.
Alternative to steps 2-3: (S)-2-Acetolactate => (R)-2,3-Dihydroxy-3-methylbutanoate. (R)-2,3-Dihydroxy-3-methylbutanoate + NADP+ <=> (S)-2-Acetolactate + NADPH + H+ (R04439, EC 1.1.1.86). Catalysed by ketol-acid reductoisomerase: ilvC.
Step 4: (R)-2,3-Dihydroxy-3-methylbutanoate => 3-Methyl-2-oxobutanoic acid. (R)-2,3-Dihydroxy-3-methylbutanoate <=> 3-Methyl-2-oxobutanoic acid + H2O (R04441, EC 4.2.1.9). Catalysed by dihydroxy-acid dehydratase: INP51_05330.
Step 5: 3-Methyl-2-oxobutanoic acid <=> L-Valine. Reaction R01214.
Step 6: New starting compound: 2-Oxobutanoate => (S)-2-Aceto-2-hydroxybutanoate. Pyruvate + 2-Oxobutanoate <=> (S)-2-Aceto-2-hydroxybutanoate + CO2 (R08648, EC 2.2.1.6). Catalysed by acetolactate synthase I/II/III large subunit: ilvB; acetolactate synthase I/III small subunit: ilvN.
Step 7: (S)-2-Aceto-2-hydroxybutanoate <=> (R)-3-Hydroxy-3-methyl-2-oxopentanoate (R05069, EC 1.1.1.86). Catalysed by ketol-acid reductoisomerase: ilvC.
Step 8: (R)-3-Hydroxy-3-methyl-2-oxopentanoate => (R)-2,3-Dihydroxy-3-methylpentanoate. (R)-2,3-Dihydroxy-3-methylpentanoate + NADP+ <=> (R)-3-Hydroxy-3-methyl-2-oxopentanoate + NADPH + H+ (R05068, EC 1.1.1.86). Catalysed by ketol-acid reductoisomerase: ilvC.
Step 9: (R)-2,3-Dihydroxy-3-methylpentanoate => (S)-3-Methyl-2-oxopentanoic acid. (R)-2,3-Dihydroxy-3-methylpentanoate <=> (S)-3-Methyl-2-oxopentanoic acid + H2O (R05070, EC 4.2.1.9). Catalysed by dihydroxy-acid dehydratase: INP51_05330.
Step 10: (S)-3-Methyl-2-oxopentanoic acid <=> L-Isoleucine. Reaction R02199.

Ornithine biosynthesis, glutamate => ornithine (module M00028, complete in this genome)
Step 1: L-Glutamate => N-Acetyl-L-glutamate. Acetyl-CoA + L-Glutamate <=> CoA + N-Acetyl-L-glutamate (R00259, EC 2.3.1.1). Catalysed by glutamate N-acetyltransferase / amino-acid N-acetyltransferase: argJ (INP51_10015).
Step 2: N-Acetyl-L-glutamate => N-Acetyl-L-glutamate 5-phosphate. ATP + N-Acetyl-L-glutamate <=> ADP + N-Acetyl-L-glutamate 5-phosphate (R02649, EC 2.7.2.8). Catalysed by acetylglutamate kinase: argB (INP51_10010).
Step 3: N-Acetyl-L-glutamate 5-phosphate => N-Acetyl-L-glutamate 5-semialdehyde. Reaction R03443.
Step 4: N-Acetyl-L-glutamate 5-semialdehyde => N-Acetylornithine. N-Acetylornithine + 2-Oxoglutarate <=> N-Acetyl-L-glutamate 5-semialdehyde + L-Glutamate (R02283, EC 2.6.1.11). Catalysed by acetylornithine/N-succinyldiaminopimelate aminotransferase: INP51_10005.
Step 5: N-Acetylornithine => L-Ornithine. N-Acetylornithine + L-Glutamate <=> L-Ornithine + N-Acetyl-L-glutamate (R02282, EC 2.3.1.35). Catalysed by glutamate N-acetyltransferase / amino-acid N-acetyltransferase: argJ.

Citrate cycle, first carbon oxidation, oxaloacetate => 2-oxoglutarate (module M00010, complete in this genome)
Step 1: Oxaloacetate + Acetyl-CoA => Citrate. Reaction R00351.
Step 2: Citrate => Isocitrate. Citrate <=> cis-Aconitate + H2O (R01325, EC 4.2.1.3). Catalysed by aconitate hydratase A / 2-methylisocitrate dehydratase: acnA (INP51_02650). Then: Isocitrate <=> cis-Aconitate + H2O (R01900, EC 4.2.1.3). Catalysed by aconitate hydratase A / 2-methylisocitrate dehydratase: acnA. Alternatively: Citrate <=> Isocitrate (R01324, EC 4.2.1.3). Catalysed by aconitate hydratase A / 2-methylisocitrate dehydratase: acnA.
Step 3: Isocitrate => 2-Oxoglutarate. Reaction R01899 then R00268 or R00267 or R00709.

Leucine biosynthesis, 2-oxoisovalerate => 2-oxoisocaproate (module M00432, complete in this genome)
Step 1: 3-Methyl-2-oxobutanoic acid + Acetyl-CoA => alpha-Isopropylmalate. Reaction R01213.
Step 2: alpha-Isopropylmalate => (2R,3S)-3-Isopropylmalate. alpha-Isopropylmalate <=> 2-Isopropylmaleate + H2O (R03968, EC 4.2.1.33). Catalysed by 3-isopropylmalate/(R)-2-methylmalate dehydratase large subunit: leuC (INP51_10215); 3-isopropylmalate/(R)-2-methylmalate dehydratase small subunit: leuD (INP51_10210). Then: (2R,3S)-3-Isopropylmalate <=> 2-Isopropylmaleate + H2O (R04001, EC 4.2.1.33). Catalysed by 3-isopropylmalate/(R)-2-methylmalate dehydratase large subunit: leuC; 3-isopropylmalate/(R)-2-methylmalate dehydratase small subunit: leuD.
Step 3: (2R,3S)-3-Isopropylmalate => 4-Methyl-2-oxopentanoate. (2R,3S)-3-Isopropylmalate + NAD+ <=> (2S)-2-Isopropyl-3-oxosuccinate + NADH + H+ (R04426, EC 1.1.1.85). Catalysed by 3-isopropylmalate dehydrogenase: leuB (INP51_10220). Then: 4-Methyl-2-oxopentanoate + CO2 <=> (2S)-2-Isopropyl-3-oxosuccinate (R01652). Non-enzymatic.

Pyruvate oxidation, pyruvate => acetyl-CoA (module M00307, complete in this genome)
Step 1: Pyruvate + Thiamin diphosphate => 2-(alpha-Hydroxyethyl)thiamine diphosphate. Pyruvate + Thiamin diphosphate <=> 2-(alpha-Hydroxyethyl)thiamine diphosphate + CO2 (R00014, EC 2.2.1.6). Catalysed by acetolactate synthase I/II/III large subunit: ilvB; acetolactate synthase I/III small subunit: ilvN.
Step 2: 2-(alpha-Hydroxyethyl)thiamine diphosphate + Enzyme N6-(lipoyl)lysine => [Dihydrolipoyllysine-residue acetyltransferase] S-acetyldihydrolipoyllysine + Thiamin diphosphate. Reaction R03270.
Step 3: [Dihydrolipoyllysine-residue acetyltransferase] S-acetyldihydrolipoyllysine => Acetyl-CoA + Enzyme N6-(dihydrolipoyl)lysine. Reaction R02569.
Alternative to steps 1-3: Pyruvate => Acetyl-CoA. Pyruvate + CoA + NAD+ <=> Acetyl-CoA + CO2 + NADH + H+ (R00209, EC 1.2.1.104). Catalysed by dihydrolipoyl dehydrogenase: lpdA (INP51_10240). Alternatively: 2 Reduced ferredoxin + Acetyl-CoA + CO2 + 2 H+ <=> 2 Oxidized ferredoxin + Pyruvate + CoA (R01196, EC 1.2.7.1, 1.2.7.11). Catalysed by 2-oxoglutarate/2-oxoacid ferredoxin oxidoreductase subunit alpha: vorB (INP51_10075); 2-oxoglutarate/2-oxoacid ferredoxin oxidoreductase subunit beta: INP51_10070; pyruvate-ferredoxin/flavodoxin oxidoreductase: nifJ (INP51_14290). Alternatively: Pyruvate + CoA + Oxidized flavodoxin <=> Acetyl-CoA + CO2 + Reduced flavodoxin (R10866, EC 1.2.8.1). Catalysed by pyruvate-ferredoxin/flavodoxin oxidoreductase: nifJ.
Step 4: Enzyme N6-(dihydrolipoyl)lysine => Enzyme N6-(lipoyl)lysine. Enzyme N6-(dihydrolipoyl)lysine + NAD+ <=> Enzyme N6-(lipoyl)lysine + NADH + H+ (R07618, EC 1.8.1.4). Catalysed by dihydrolipoyl dehydrogenase: lpdA.

Isoleucine biosynthesis, pyruvate => 2-oxobutanoate (module M00535, partly present)
Step 1: Pyruvate => (R)-2-Methylmalate. Reaction R07399.
Step 2: (R)-2-Methylmalate => 2-Methylmaleate. (R)-2-Methylmalate <=> 2-Methylmaleate + H2O (R03896, EC 4.2.1.35). Catalysed by 3-isopropylmalate/(R)-2-methylmalate dehydratase large subunit: leuC; 3-isopropylmalate/(R)-2-methylmalate dehydratase small subunit: leuD.
Step 3: 2-Methylmaleate => D-erythro-3-Methylmalate. 2-Methylmaleate + H2O <=> D-erythro-3-Methylmalate (R03898, EC 4.2.1.35). Catalysed by 3-isopropylmalate/(R)-2-methylmalate dehydratase large subunit: leuC; 3-isopropylmalate/(R)-2-methylmalate dehydratase small subunit: leuD.
Step 4: D-erythro-3-Methylmalate => 2-Oxobutanoate. 2-Oxobutanoate + CO2 + NADH + H+ <=> D-erythro-3-Methylmalate + NAD+ (R00994, EC 1.1.1.85). Catalysed by 3-isopropylmalate dehydrogenase: leuB.

Further reactions
L-Aspartate => 4-Phospho-L-aspartate. ATP + L-Aspartate <=> ADP + 4-Phospho-L-aspartate (R00480, EC 2.7.2.4). Catalysed by aspartate kinase: INP51_09295.
4-Phospho-L-aspartate => L-Aspartate 4-semialdehyde. L-Aspartate 4-semialdehyde + Orthophosphate + NADP+ <=> 4-Phospho-L-aspartate + NADPH + H+ (R02291, EC 1.2.1.11). Catalysed by aspartate-semialdehyde dehydrogenase: asd (INP51_07955).
2-Oxoglutarate => Succinyl-CoA. 2 Reduced ferredoxin + Succinyl-CoA + CO2 + 2 H+ <=> 2 Oxidized ferredoxin + 2-Oxoglutarate + CoA (R01197, EC 1.2.7.11, 1.2.7.3). Catalysed by 2-oxoglutarate/2-oxoacid ferredoxin oxidoreductase subunit alpha: vorB; 2-oxoglutarate/2-oxoacid ferredoxin oxidoreductase subunit beta: INP51_10070.
2-Oxoglutarate => Succinyl-CoA. 2-Oxoglutarate + CoA + NAD+ <=> Succinyl-CoA + CO2 + NADH + H+ (R08549, EC 1.2.1.105). Catalysed by dihydrolipoyl dehydrogenase: lpdA.
2-Oxoadipate => Glutaryl-CoA. 2-Oxoadipate + CoA + NAD+ <=> Glutaryl-CoA + CO2 + NADH + H+ (R01933, EC 1.2.1.-). Catalysed by dihydrolipoyl dehydrogenase: lpdA.
3-Methyl-2-oxobutanoic acid => 2-Methylpropanoyl-CoA. 3-Methyl-2-oxobutanoic acid + CoA + NAD+ <=> 2-Methylpropanoyl-CoA + CO2 + NADH + H+ (R01210, EC 1.2.1.25). Catalysed by dihydrolipoyl dehydrogenase: lpdA.
(S)-3-Methyl-2-oxopentanoic acid => (S)-2-Methylbutanoyl-CoA. (S)-3-Methyl-2-oxopentanoic acid + CoA + NAD+ <=> (S)-2-Methylbutanoyl-CoA + CO2 + NADH + H+ (R03171, EC 1.2.1.25). Catalysed by dihydrolipoyl dehydrogenase: lpdA.
alpha-Isopropylmalate => (2R,3S)-3-Isopropylmalate. (2R,3S)-3-Isopropylmalate <=> alpha-Isopropylmalate (R10170, EC 4.2.1.33). Catalysed by 3-isopropylmalate/(R)-2-methylmalate dehydratase large subunit: leuC; 3-isopropylmalate/(R)-2-methylmalate dehydratase small subunit: leuD.
(2R,3S)-3-Isopropylmalate => 4-Methyl-2-oxopentanoate. (2R,3S)-3-Isopropylmalate + NAD+ <=> 4-Methyl-2-oxopentanoate + CO2 + NADH + H+ (R10052, EC 1.1.1.85). Catalysed by 3-isopropylmalate dehydrogenase: leuB.
4-Methyl-2-oxopentanoate => 3-Methylbutanoyl-CoA. 4-Methyl-2-oxopentanoate + CoA + NAD+ <=> 3-Methylbutanoyl-CoA + CO2 + NADH + H+ (R01651, EC 1.2.1.25). Catalysed by dihydrolipoyl dehydrogenase: lpdA.
2-(2'-Methylthio)ethylmalic acid <=> 3-(2'-Methylthio)ethylmalic acid (R08620, EC 4.2.1.170). Catalysed by 3-isopropylmalate/(R)-2-methylmalate dehydratase large subunit: leuC.
2-(3'-Methylthio)propylmalic acid <=> 3-(3'-Methylthio)propylmalic acid (R08624, EC 4.2.1.170). Catalysed by 3-isopropylmalate/(R)-2-methylmalate dehydratase large subunit: leuC.
2-(4'-Methylthio)butylmalic acid <=> 3-(4'-Methylthio)butylmalic acid (R08628, EC 4.2.1.170). Catalysed by 3-isopropylmalate/(R)-2-methylmalate dehydratase large subunit: leuC.
2-(5'-Methylthio)pentylmalic acid <=> 3-(5'-Methylthio)pentylmalic acid (R08634, EC 4.2.1.170). Catalysed by 3-isopropylmalate/(R)-2-methylmalate dehydratase large subunit: leuC.
2-(6'-Methylthio)hexylmalic acid <=> 3-(6'-Methylthio)hexylmalic acid (R08641, EC 4.2.1.170). Catalysed by 3-isopropylmalate/(R)-2-methylmalate dehydratase large subunit: leuC.
2-(7'-Methylthio)heptylmalic acid <=> 3-(7'-Methylthio)heptylmalic acid (R08645, EC 4.2.1.170). Catalysed by 3-isopropylmalate/(R)-2-methylmalate dehydratase large subunit: leuC.

Modules complete in this genome
Valine/isoleucine biosynthesis, pyruvate => valine / 2-oxobutanoate => isoleucine (M00019)
Ornithine biosynthesis, glutamate => ornithine (M00028)
Citrate cycle, first carbon oxidation, oxaloacetate => 2-oxoglutarate (M00010)
Leucine biosynthesis, 2-oxoisovalerate => 2-oxoisocaproate (M00432)
Pyruvate oxidation, pyruvate => acetyl-CoA (M00307)
